BiGGr 562_13753: Nucleotide Salvage Pathway
Organism: Escherichia coli (genome 562.13753)
128 reactions and 84 genes.
The model file names no subsystems; reactions are grouped by the subsystem or pathway that their identifiers have in BiGG, VMH, KEGG or MetaCyc, so a group may be only a fragment of its pathway.

reaction | equation | compartment | EC | gene rule | PMID
Ap5A hydrolase | P(1),P(5)-bis(5'-adenosyl) pentaphosphate(5-) + H2O -> ADP(3-) + ATP(4-) + 2 hydron | cytosol | 3.6.1.61 | MAILLFGJ_00561 | -
nucleoside-diphosphate kinase (ATP:dGDP) | ATP(4-) + dGDP(3-) <-> ADP(3-) + dGTP(4-) | cytosol | 2.7.4.6 | MAILLFGJ_01019 or MAILLFGJ_03124 | -
nucleoside-diphosphate kinase (ATP:dUDP) | ATP(4-) + dUDP(3-) <-> ADP(3-) + dUTP(4-) | cytosol | 2.7.4.6 | MAILLFGJ_01019 or MAILLFGJ_03124 | -
nucleoside-diphosphate kinase (ATP:dADP) | ATP(4-) + dADP(3-) <-> ADP(3-) + dATP(4-) | cytosol | 2.7.4.6 | MAILLFGJ_01019 or MAILLFGJ_03124 | -
adentylate kinase (ITP) | adenosine 5'-monophosphate(2-) + ITP(4-) <-> ADP(3-) + IDP(3-) | cytosol | - | MAILLFGJ_01019 | -
UMP kinase | ATP(4-) + uridine 5'-monophosphate(2-) <-> ADP(3-) + UDP(3-) | cytosol | 2.7.4.14, 2.7.4.22, 2.7.4.4 | MAILLFGJ_01424 or MAILLFGJ_00676 | -
nucleoside-diphosphate kinase (ATP:dCDP) | ATP(4-) + dCDP(3-) <-> ADP(3-) + dCTP(4-) | cytosol | 2.7.4.6 | MAILLFGJ_01019 or MAILLFGJ_03124 | -
adenylate kinase | adenosine 5'-monophosphate(2-) + ATP(4-) <-> 2 ADP(3-) | cytosol | 2.7.4.3 | MAILLFGJ_01019 | -
nucleoside-diphosphate kinase (ATP:UDP) | ATP(4-) + UDP(3-) <-> ADP(3-) + UTP(4-) | cytosol | 2.7.4.6 | MAILLFGJ_01019 or MAILLFGJ_03124 | -
nucleoside-diphosphate kinase (ATP:CDP) | ATP(4-) + CDP(3-) <-> ADP(3-) + CTP(4-) | cytosol | 2.7.4.6 | MAILLFGJ_03124 or MAILLFGJ_01019 | -
nucleoside-diphosphate kinase (ATP:dTDP) | ATP(4-) + dTDP(3-) <-> ADP(3-) + dTTP(4-) | cytosol | 2.7.4.6 | MAILLFGJ_01019 or MAILLFGJ_03124 | -
deoxyguanylate kinase (dGMP:ATP) | ATP(4-) + 2'-deoxyguanosine 5'-monophosphate(2-) <-> ADP(3-) + dGDP(3-) | cytosol | 2.7.4.12, 2.7.4.13, 2.7.4.8 | MAILLFGJ_04384 | -
dTMP kinase | ATP(4-) + dTMP(2-) <-> ADP(3-) + dTDP(3-) | cytosol | 2.7.4.12, 2.7.4.13, 2.7.4.9 | MAILLFGJ_01607 | -
nucleoside-diphosphate kinase (ATP:GDP) | ATP(4-) + GDP(3-) <-> ADP(3-) + GTP(4-) | cytosol | 2.7.4.6 | MAILLFGJ_01019 or MAILLFGJ_03124 | -
adentylate kinase (GTP) | adenosine 5'-monophosphate(2-) + GTP(4-) <-> ADP(3-) + GDP(3-) | cytosol | 2.7.4.10, 2.7.4.4 | MAILLFGJ_01019 | -
cytidylate kinase (CMP) | ATP(4-) + cytidine 5'-monophosphate(2-) <-> ADP(3-) + CDP(3-) | cytosol | 2.7.4.14, 2.7.4.25 | MAILLFGJ_01424 | -
cytidylate kinase (dCMP) | ATP(4-) + 2'-deoxycytosine 5'-monophosphate(2-) <-> ADP(3-) + dCDP(3-) | cytosol | 2.7.4.13, 2.7.4.14, 2.7.4.25 | MAILLFGJ_01424 | -
guanylate kinase (GMP:ATP) | ATP(4-) + guanosine 5'-monophosphate(2-) <-> ADP(3-) + GDP(3-) | cytosol | 2.7.4.8 | MAILLFGJ_04384 | -
deoxyadenylate kinase | ATP(4-) + 2'-deoxyadenosine 5'-monophosphate(2-) <-> ADP(3-) + dADP(3-) | cytosol | 2.7.4.11, 2.7.4.13, 2.7.4.3 | MAILLFGJ_01019 | -
nucleoside-diphosphatase (GDP) | GDP(3-) + H2O -> guanosine 5'-monophosphate(2-) + hydron + phosphate | cytosol | 3.6.1.42, 3.6.1.5, 3.6.1.6 | MAILLFGJ_01643 or MAILLFGJ_04352 | -
5'-nucleotidase (GMP) | guanosine 5'-monophosphate(2-) + H2O -> guanosine + phosphate | cytosol | 3.1.3.5 | MAILLFGJ_03423 or MAILLFGJ_04129 or MAILLFGJ_00429 or MAILLFGJ_01191 | -
purine-nucleoside phosphorylase (Guanosine) | guanosine + phosphate <-> guanine + alpha-D-ribose 1-phosphate(2-) | cytosol | 2.4.2.1, 2.4.2.15 | MAILLFGJ_00493 | -
guanine phosphoribosyltransferase | guanine + 5-O-phosphonato-alpha-D-ribofuranosyl diphosphate(5-) -> guanosine 5'-monophosphate(2-) + diphosphate(3-) | cytosol | 2.4.2.22, 2.4.2.7, 2.4.2.8 | MAILLFGJ_00632 or MAILLFGJ_00764 | -
nicotinate-nucleotide adenylyltransferase | ATP(4-) + hydron + nicotinate D-ribonucleotide(2-) <-> deamido-NAD(2-) + diphosphate(3-) | cytosol | 2.7.7.1, 2.7.7.18 | MAILLFGJ_01159 | -
purine-nucleoside phosphorylase (Deoxyguanosine) | 2'-deoxyguanosine + phosphate <-> 2-deoxy-alpha-D-ribose 1-phosphate(2-) + guanine | cytosol | 2.4.2.1, 2.4.2.4 | MAILLFGJ_00493 | -
thymidine phosphorylase | phosphate + thymidine <-> 2-deoxy-alpha-D-ribose 1-phosphate(2-) + thymine | cytosol | 2.4.2.2, 2.4.2.4 | MAILLFGJ_00491 | -
purine-nucleoside phosphorylase (Deoxyinosine) | 2'-deoxyinosine + phosphate <-> 2-deoxy-alpha-D-ribose 1-phosphate(2-) + hypoxanthine | cytosol | 2.4.2.1, 2.4.2.4 | MAILLFGJ_00493 | -
hypoxanthine phosphoribosyltransferase (Hypoxanthine) | hypoxanthine + 5-O-phosphonato-alpha-D-ribofuranosyl diphosphate(5-) -> IMP(2-) + diphosphate(3-) | cytosol | 2.4.2.8 | MAILLFGJ_00764 or MAILLFGJ_00632 | -
5'-nucleotidase (IMP) | H2O + IMP(2-) -> inosine + phosphate | cytosol | 3.1.3.5, 3.1.3.99 | MAILLFGJ_03423 or MAILLFGJ_04129 | -
purine-nucleoside phosphorylase (Inosine) | inosine + phosphate <-> hypoxanthine + alpha-D-ribose 1-phosphate(2-) | cytosol | 2.4.2.1, 2.4.2.15 | MAILLFGJ_00493 | -
hypoxanthine dehydrogenase | H2O + hypoxanthine + NAD(1-) -> hydron + NADH(2-) + 7H-xanthine | cytosol | 1.17.1.4 | MAILLFGJ_03583 and MAILLFGJ_03584 and MAILLFGJ_03585 | -
Adenosine deaminase | adenosine + H2O + hydron -> inosine + ammonium | cytosol | 3.5.4.4 | MAILLFGJ_02167 | -
insosine kinase | ATP(4-) + inosine -> ADP(3-) + hydron + IMP(2-) | cytosol | 2.7.1.73 | MAILLFGJ_01022 | -
Deoxyadenosine deaminase | 2'-deoxyadenosine + H2O + hydron -> 2'-deoxyinosine + ammonium | cytosol | 3.5.4.4 | MAILLFGJ_02167 | -
adenine deaminase | adenine + H2O + hydron -> hypoxanthine + ammonium | cytosol | 3.5.4.2 | MAILLFGJ_04404 | -
cytidine deaminase | cytidine + H2O + hydron -> ammonium + uridine | cytosol | 3.5.4.5 | MAILLFGJ_02772 | -
pyrimidine-nucleoside phosphorylase (uracil) | phosphate + uridine <-> alpha-D-ribose 1-phosphate(2-) + uracil | cytosol | 2.4.2.2, 2.4.2.3 | MAILLFGJ_04571 | -
purine-nucleoside phosphorylase (Adenosine) | adenosine + phosphate <-> adenine + alpha-D-ribose 1-phosphate(2-) | cytosol | 2.4.2.1 | MAILLFGJ_00493 | -
adenine phosphoribosyltransferase | adenine + 5-O-phosphonato-alpha-D-ribofuranosyl diphosphate(5-) -> adenosine 5'-monophosphate(2-) + diphosphate(3-) | cytosol | 2.4.2.7, 2.4.2.8 | MAILLFGJ_01014 | -
5'-nucleotidase (AMP) | adenosine 5'-monophosphate(2-) + H2O -> adenosine + phosphate | cytosol | 3.1.3.5 | MAILLFGJ_03423 or MAILLFGJ_00429 or MAILLFGJ_04129 or MAILLFGJ_01191 | -
adenosine kinase | adenosine + ATP(4-) -> ADP(3-) + adenosine 5'-monophosphate(2-) + hydron | cytosol | 2.7.1.20, 2.7.1.74 | MAILLFGJ_01019 | -
AMP nucleosidase | adenosine 5'-monophosphate(2-) + H2O -> adenine + D-ribofuranose 5-phosphate(2-) | cytosol | 3.2.2.4 | MAILLFGJ_02596 | -
deoxycytidine deaminase | 2'-deoxycytidine + H2O + hydron -> 2'-deoxyuridine + ammonium | cytosol | 3.5.4.5 | MAILLFGJ_02772 | -
deoxyuridine kinase (ATP:Deoxyuridine) | ATP(4-) + 2'-deoxyuridine -> ADP(3-) + dUMP(2-) + hydron | cytosol | 2.7.1.145, 2.7.1.21 | MAILLFGJ_01728 | -
thymidylate synthase | dUMP(2-) + (6R)-5,10-methylenetetrahydrofolate(2-) -> dihydrofolate(2-) + dTMP(2-) | cytosol | 2.1.1.45 | MAILLFGJ_03507 | -
5'-nucleotidase (dTMP) | dTMP(2-) + H2O -> phosphate + thymidine | cytosol | 3.1.3.35, 3.1.3.5, 3.1.3.89 | MAILLFGJ_03423 or MAILLFGJ_00424 or MAILLFGJ_02916 or MAILLFGJ_00429 | -
thymidine kinase (ATP:thymidine) | ATP(4-) + thymidine -> ADP(3-) + dTMP(2-) + hydron | cytosol | 2.7.1.145, 2.7.1.21 | MAILLFGJ_01728 | -
dCTP deaminase | dCTP(4-) + H2O + hydron -> dUTP(4-) + ammonium | cytosol | 3.5.4.13 | MAILLFGJ_02696 | -
dUTP diphosphatase | dUTP(4-) + H2O -> dUMP(2-) + hydron + diphosphate(3-) | cytosol | 3.6.1.-, 3.6.1.23, 3.6.1.9 | MAILLFGJ_04375 or MAILLFGJ_02877 | -
5'-nucleotidase (dUMP) | dUMP(2-) + H2O -> 2'-deoxyuridine + phosphate | cytosol | 3.1.3.5, 3.1.3.89 | MAILLFGJ_03423 or MAILLFGJ_00424 or MAILLFGJ_02916 or MAILLFGJ_00429 | -
Cytosine deaminase | cytosine + H2O + hydron -> ammonium + uracil | cytosol | 3.5.4.1 | MAILLFGJ_00892 | -
uracil phosphoribosyltransferase | 5-O-phosphonato-alpha-D-ribofuranosyl diphosphate(5-) + uracil -> diphosphate(3-) + uridine 5'-monophosphate(2-) | cytosol | 2.4.2.9 | MAILLFGJ_03103 | -
5'-nucleotidase (UMP) | H2O + uridine 5'-monophosphate(2-) -> phosphate + uridine | cytosol | 3.1.3.5 | MAILLFGJ_03423 or MAILLFGJ_00424 or MAILLFGJ_01191 | -
uridine kinase (GTP:Uridine) | GTP(4-) + uridine -> GDP(3-) + hydron + uridine 5'-monophosphate(2-) | cytosol | 2.7.1.48 | MAILLFGJ_02697 | -
Pyruvate Kinase (Anaerobic, GTP forming) | GDP(3-) + hydron + phosphonatoenolpyruvate -> GTP(4-) + pyruvate | cytosol | 2.7.1.40 | MAILLFGJ_02402 | -
Nucleoside triphosphate tripolyhydrolase | GTP(4-) + H2O -> guanosine + triphosphate(4-) | cytosol | - | MAILLFGJ_00667 | -
guanosine kinase | ATP(4-) + guanosine -> ADP(3-) + guanosine 5'-monophosphate(2-) + hydron | cytosol | 2.7.1.73 | MAILLFGJ_01022 | -
dihydrouracil dehydrogenase (NAD) | 5,6-dihydrouracil + NAD(1-) <-> hydron + NADH(2-) + uracil | cytosol | 1.3.1.1 | MAILLFGJ_02776 and MAILLFGJ_02775 | -
3-aminoacrylate hydrolase | (Z)-3-aminoacrylate + H2O + hydron -> 3-oxopropanoate + ammonium | cytosol | 3.5.1.- | MAILLFGJ_01522 | -
malonic semialdehyde reductase | hydron + 3-oxopropanoate + NADPH(4-) -> 3-hydroxypropionate + NADP(3-) | cytosol | 1.1.1.-, 1.1.1.298 | MAILLFGJ_01521 or MAILLFGJ_02067 | -
Pyruvate Kinase (Anaerobic, CTP forming) | CDP(3-) + hydron + phosphonatoenolpyruvate -> CTP(4-) + pyruvate | cytosol | 2.7.1.40 | MAILLFGJ_02402 | -
Nucleoside triphosphate pyrophosphorylase (ctp) | CTP(4-) + H2O -> cytidine 5'-monophosphate(2-) + hydron + diphosphate(3-) | cytosol | 3.6.1.65, 3.6.1.8, 3.6.1.9 | MAILLFGJ_02304 or MAILLFGJ_03461 | -
5'-nucleotidase (CMP) | cytidine 5'-monophosphate(2-) + H2O -> cytidine + phosphate | cytosol | 3.1.3.5, 3.1.3.91 | MAILLFGJ_03423 or MAILLFGJ_01191 | -
cytidine kinase (ATP) | ATP(4-) + cytidine -> ADP(3-) + cytidine 5'-monophosphate(2-) + hydron | cytosol | 2.7.1.213, 2.7.1.48 | MAILLFGJ_02697 | -
CMP nucleosidase | cytidine 5'-monophosphate(2-) + H2O -> cytosine + D-ribofuranose 5-phosphate(2-) | cytosol | 3.2.2.10 | - | -
Ap4A synthetase | 2 ATP(4-) + hydron -> P(1),P(4)-bis(5'-adenosyl) tetraphosphate(4-) + diphosphate(3-) | cytosol | 2.7.7 | MAILLFGJ_00136 | -
Ap4A hydrolase | P(1),P(4)-bis(5'-adenosyl) tetraphosphate(4-) + H2O -> 2 ADP(3-) + 2 hydron | cytosol | 3.6.1.41 | MAILLFGJ_00561 | -
Pyruvate Kinase (Anaerobic, UTP forming) | hydron + phosphonatoenolpyruvate + UDP(3-) -> pyruvate + UTP(4-) | cytosol | 2.7.1.40 | MAILLFGJ_02402 | -
Nucleoside triphosphate pyrophosphorylase (utp) | H2O + UTP(4-) -> hydron + diphosphate(3-) + uridine 5'-monophosphate(2-) | cytosol | 3.6.1.8, 3.6.1.9 | MAILLFGJ_03461 or MAILLFGJ_03978 | -
Pyruvate Kinase (Anaerobic, dTTP forming) | dTDP(3-) + hydron + phosphonatoenolpyruvate -> dTTP(4-) + pyruvate | cytosol | - | MAILLFGJ_02402 | -
Nucleoside triphosphate pyrophosphorylase (dttp) | dTTP(4-) + H2O -> dTMP(2-) + hydron + diphosphate(3-) | cytosol | 3.6.1.19, 3.6.1.9 | MAILLFGJ_03461 or MAILLFGJ_02877 or MAILLFGJ_03978 | -
pyrimidine oxygenase | hydron + NADH(2-) + dioxygen + uracil -> NAD(1-) + ureidoperacrylic acid | cytosol | - | MAILLFGJ_01520 and MAILLFGJ_01525 | -
xanthine dehydrogenase | H2O + NAD(1-) + 7H-xanthine -> hydron + NADH(2-) + 7H-purine-2,6,8-triol | cytosol | 1.17.1.4 | MAILLFGJ_03583 and MAILLFGJ_03584 and MAILLFGJ_03585 | -
dATP amine hydrolysis (spontaneous) | dATP(4-) + H2O + hydron -> dITP(4-) + ammonium | cytosol | - | none (spontaneous) | -
Nucleoside triphosphate pyrophosphorylase (ditp) | dITP(4-) + H2O -> 2'-deoxyinosine 5'-phosphate(2-) + hydron + diphosphate(3-) | cytosol | 3.6.1.-, 3.6.1.66 | MAILLFGJ_03673 | -
5'-nucleotidase (dIMP) | 2'-deoxyinosine 5'-phosphate(2-) + H2O -> 2'-deoxyinosine + phosphate | cytosol | - | MAILLFGJ_03423 or MAILLFGJ_02916 or MAILLFGJ_04129 or MAILLFGJ_00429 | -
ATP amine hydrolysis (spontaneous) | ATP(4-) + H2O + hydron -> ITP(4-) + ammonium | cytosol | 3.5.4.17, 3.5.4.18 | none (spontaneous) | -
nucleoside-triphosphatase (ITP) | H2O + ITP(4-) -> hydron + IDP(3-) + phosphate | cytosol | 3.6.1, 3.6.1.5 | MAILLFGJ_00168 or MAILLFGJ_00503 | -
GTP amine hydrolysis (spontaneous) | GTP(4-) + H2O + hydron -> ammonium + XTP(4-) | cytosol | - | none (spontaneous) | -
nucleoside-triphosphatase (XTP) | H2O + XTP(4-) -> hydron + phosphate + XDP(3-) | cytosol | 3.6.1 | MAILLFGJ_00503 | -
carbamate deaminase | carbamate + 2 hydron -> CO2 + ammonium | cytosol | 3.5.1.110, 4.2.1.104 | none (spontaneous) | -
nucleoside-triphosphatase (dITP) | dITP(4-) + H2O -> 2'-deoxyinosine 5'-diphosphate(3-) + hydron + phosphate | cytosol | - | MAILLFGJ_00503 | -
peroxyaminoacrylate reductase | NADH(2-) + (Z)-3-aminoperacrylic acid -> (Z)-3-aminoacrylate + H2O + NAD(1-) | cytosol | - | MAILLFGJ_01523 | -
peroxyureidoacrylate hydrolase | H2O + ureidoperacrylic acid -> carbamate + hydron + (Z)-3-aminoperacrylic acid | cytosol | 3.5.1.110 | MAILLFGJ_01524 | -
nucleoside-triphosphatase (CTP) | CTP(4-) + H2O -> CDP(3-) + hydron + phosphate | cytosol | 3.6.1.15, 3.6.1.5 | MAILLFGJ_00168 | -
nucleoside-diphosphatase (CDP) | CDP(3-) + H2O -> cytidine 5'-monophosphate(2-) + hydron + phosphate | cytosol | 3.6.1.5, 3.6.1.6 | MAILLFGJ_04352 | -
nucleoside-triphosphatase (GTP) | GTP(4-) + H2O -> GDP(3-) + hydron + phosphate | cytosol | 3.6.1.15, 3.6.1.5, 3.6.5.1 | MAILLFGJ_00168 or MAILLFGJ_00390 or MAILLFGJ_03405 or MAILLFGJ_03634 or MAILLFGJ_02803 or MAILLFGJ_04325 or MAILLFGJ_00226 | -
diguanylate cyclase | 2 GTP(4-) -> c-di-GMP(2-) + 2 diphosphate(3-) | cytosol | - | MAILLFGJ_01833 or MAILLFGJ_02340 or MAILLFGJ_02063 or MAILLFGJ_01538 or MAILLFGJ_02009 or (MAILLFGJ_02698 and MAILLFGJ_00933 and MAILLFGJ_02514) | -
purine-nucleoside phosphorylase (Xanthosine) | phosphate + xanthosine <-> alpha-D-ribose 1-phosphate(2-) + 7H-xanthine | cytosol | 2.4.2.-, 2.4.2.1 | GAP | -
xanthine phosphoribosyltransferase | 5-O-phosphonato-alpha-D-ribofuranosyl diphosphate(5-) + 7H-xanthine -> diphosphate(3-) + 5'-xanthylate(2-) | cytosol | 2.4.2.22, 2.4.2.8 | MAILLFGJ_00764 | -
5'-nucleotidase (XMP) | H2O + 5'-xanthylate(2-) -> phosphate + xanthosine | cytosol | 3.1.3.5 | MAILLFGJ_03423 | -
Xanthosine hydrolase | H2O + xanthosine -> D-ribofuranose + 7H-xanthine | cytosol | 3.2.2.1 | MAILLFGJ_00541 | -
Inosine hydrolase | H2O + inosine -> hypoxanthine + D-ribofuranose | cytosol | 3.2.2.1, 3.2.2.2, 3.2.2.8 | MAILLFGJ_00541 | -
Nucleoside triphosphate pyrophosphorylase (dctp) | dCTP(4-) + H2O -> 2'-deoxycytosine 5'-monophosphate(2-) + hydron + diphosphate(3-) | cytosol | 3.6.1.12, 3.6.1.65, 3.6.1.9 | MAILLFGJ_02877 or MAILLFGJ_03461 or MAILLFGJ_02304 | -
5'-nucleotidase (dCMP) | 2'-deoxycytosine 5'-monophosphate(2-) + H2O -> 2'-deoxycytidine + phosphate | cytosol | 3.1.3.5, 3.1.3.89 | MAILLFGJ_03423 or MAILLFGJ_02916 or MAILLFGJ_00429 | -
nucleoside-diphosphatase (UDP) | H2O + UDP(3-) -> hydron + phosphate + uridine 5'-monophosphate(2-) | cytosol | 3.1.3.2, 3.6.1.5, 3.6.1.6 | MAILLFGJ_04352 | -
Nucleoside triphosphate pyrophosphorylase (datp) | dATP(4-) + H2O -> 2'-deoxyadenosine 5'-monophosphate(2-) + hydron + diphosphate(3-) | cytosol | 3.6.1.19, 3.6.1.9 | MAILLFGJ_02428 or MAILLFGJ_03461 | -
5'-nucleotidase (dAMP) | 2'-deoxyadenosine 5'-monophosphate(2-) + H2O -> 2'-deoxyadenosine + phosphate | cytosol | 3.1.3.5, 3.1.3.89 | MAILLFGJ_03423 or MAILLFGJ_02916 or MAILLFGJ_00429 | -
Nucleoside triphosphate pyrophosphorylase (dgtp) | dGTP(4-) + H2O -> 2'-deoxyguanosine 5'-monophosphate(2-) + hydron + diphosphate(3-) | cytosol | 3.6.1.-, 3.6.1.19, 3.6.1.9 | MAILLFGJ_00608 or MAILLFGJ_03461 | -
5'-nucleotidase (dGMP) | 2'-deoxyguanosine 5'-monophosphate(2-) + H2O -> 2'-deoxyguanosine + phosphate | cytosol | 3.1.3.5, 3.1.3.89 | MAILLFGJ_03423 or MAILLFGJ_02916 or MAILLFGJ_04129 or MAILLFGJ_00429 | -
Nucleoside triphosphate tripolyhydrolase | dGTP(4-) + H2O -> 2'-deoxyguanosine + triphosphate(4-) | cytosol | 3.1.5.1 | MAILLFGJ_00667 | -
Nucleoside triphosphate pyrophosphorylase (atp) | ATP(4-) + H2O -> adenosine 5'-monophosphate(2-) + hydron + diphosphate(3-) | cytosol | 3.6.1.8, 3.6.1.9 | MAILLFGJ_03461 or MAILLFGJ_01419 | -
adenylate cyclase | ATP(4-) -> 3',5'-cyclic AMP(1-) + diphosphate(3-) | cytosol | 4.6.1.1 | MAILLFGJ_04547 | -
3',5'-cyclic-nucleotide phosphodiesterase | 3',5'-cyclic AMP(1-) + H2O -> adenosine 5'-monophosphate(2-) + hydron | cytosol | 3.1.4.17, 3.1.4.53 | MAILLFGJ_02008 or MAILLFGJ_03770 | -
Gp4G hydrolase | P(1),P(4)-bis(5'-guanosyl) tetraphosphate(4-) + H2O -> 2 GDP(3-) + 2 hydron | cytosol | - | MAILLFGJ_00561 | -
nucleoside-triphosphatase (GTP) (periplasm) | GTP(4-) + H2O -> GDP(3-) + hydron + phosphate | periplasm | 3.6.1.15, 3.6.1.5, 3.6.5.1 | MAILLFGJ_01495 | -
5'-nucleotidase (dGMP) | 2'-deoxyguanosine 5'-monophosphate(2-) + H2O -> 2'-deoxyguanosine + phosphate | periplasm | 3.1.3.5, 3.1.3.89 | MAILLFGJ_00059 or MAILLFGJ_01025 | -
2',3'-cyclic-nucleotide phosphodiesterase (UMP) (periplasm) | 2',3'-cyclic UMP(1-) + H2O -> 3'-UMP(2-) + hydron | periplasm | 3.1.4.16 | MAILLFGJ_00179 | -
3'-nucleotidase (UMP) (periplasm) | 3'-UMP(2-) + H2O -> phosphate + uridine | periplasm | 3.1.3.6 | MAILLFGJ_00179 or MAILLFGJ_00931 | -
2',3'-cyclic-nucleotide phosphodiesterase (CMP) (periplasm) | 2',3'-cyclic CMP(1-) + H2O -> 3'-CMP(2-) + hydron | periplasm | 3.1.4.16 | MAILLFGJ_00179 | -
3'-nucleotidase (CMP) (periplasm) | 3'-CMP(2-) + H2O -> cytidine + phosphate | periplasm | 3.1.3.6 | MAILLFGJ_00179 or MAILLFGJ_00931 or MAILLFGJ_00931 | -
2',3'-cyclic-nucleotide phosphodiesterase (GMP) (periplasm) | 2',3'-cyclic GMP(1-) + H2O -> guanosine 3'-monophosphate(2-) + hydron | periplasm | 3.1.4.16 | MAILLFGJ_00179 | -
3'-nucleotidase (GMP) (periplasm) | guanosine 3'-monophosphate(2-) + H2O -> guanosine + phosphate | periplasm | 3.1.3.6 | MAILLFGJ_00179 or MAILLFGJ_00931 | -
5'-nucleotidase (XMP) | H2O + 5'-xanthylate(2-) -> phosphate + xanthosine | periplasm | 3.1.3.5 | MAILLFGJ_00059 or MAILLFGJ_01025 | -
5'-nucleotidase (dUMP) | dUMP(2-) + H2O -> 2'-deoxyuridine + phosphate | periplasm | 3.1.3.5, 3.1.3.89 | MAILLFGJ_01025 or MAILLFGJ_00059 | -
5'-nucleotidase (UMP) | H2O + uridine 5'-monophosphate(2-) -> phosphate + uridine | periplasm | 3.1.3.5 | MAILLFGJ_00059 or MAILLFGJ_01025 or MAILLFGJ_00931 | -
5'-nucleotidase (dCMP) | 2'-deoxycytosine 5'-monophosphate(2-) + H2O -> 2'-deoxycytidine + phosphate | periplasm | 3.1.3.5, 3.1.3.89 | MAILLFGJ_01025 or MAILLFGJ_00059 | -
5'-nucleotidase (CMP) | cytidine 5'-monophosphate(2-) + H2O -> cytidine + phosphate | periplasm | 3.1.3.5, 3.1.3.91 | MAILLFGJ_01025 or MAILLFGJ_00059 or MAILLFGJ_00931 | -
5'-nucleotidase (dTMP) | dTMP(2-) + H2O -> phosphate + thymidine | periplasm | 3.1.3.35, 3.1.3.5, 3.1.3.89 | MAILLFGJ_00059 or MAILLFGJ_01025 | -
5'-nucleotidase (dAMP) | 2'-deoxyadenosine 5'-monophosphate(2-) + H2O -> 2'-deoxyadenosine + phosphate | periplasm | 3.1.3.5, 3.1.3.89 | MAILLFGJ_01025 or MAILLFGJ_00059 | -
5'-nucleotidase (AMP) | adenosine 5'-monophosphate(2-) + H2O -> adenosine + phosphate | periplasm | 3.1.3.5 | MAILLFGJ_01025 or MAILLFGJ_00059 or MAILLFGJ_00931 | -
5'-nucleotidase (GMP) | guanosine 5'-monophosphate(2-) + H2O -> guanosine + phosphate | periplasm | 3.1.3.5 | MAILLFGJ_01025 or MAILLFGJ_00059 or MAILLFGJ_00931 | -
5'-nucleotidase (dIMP) (periplasm) | 2'-deoxyinosine 5'-phosphate(2-) + H2O -> 2'-deoxyinosine + phosphate | periplasm | - | MAILLFGJ_01025 or MAILLFGJ_00059 | -
2',3'-cyclic-nucleotide phosphodiesterase (AMP) (periplasm) | 2',3'-cyclic AMP(1-) + H2O -> 3'-AMP(2-) + hydron | periplasm | 3.1.4.16 | MAILLFGJ_00179 | -
3'-nucleotidase (AMP) (periplasm) | 3'-AMP(2-) + H2O -> adenosine + phosphate | periplasm | 3.1.3.6 | MAILLFGJ_00179 or MAILLFGJ_00931 | -
5'-nucleotidase (IMP) | H2O + IMP(2-) -> inosine + phosphate | periplasm | 3.1.3.5, 3.1.3.99 | MAILLFGJ_01025 or MAILLFGJ_00059 | -
3',5'-cyclic-nucleotide phosphodiesterase | 3',5'-cyclic GMP(1-) + H2O -> guanosine 5'-monophosphate(2-) + hydron | cytosol | 3.1.4.17, 3.1.4.35 | MAILLFGJ_02008 | -
linear diguanylate phosphodiesterase | pGpG(3-) + H2O -> 2 guanosine 5'-monophosphate(2-) + hydron | cytosol | - | MAILLFGJ_01777 | -